# Biosynthesis of secondary metabolites - Aspergillus fumigatus (part 2 of 3)
KEGG pathway afm01110
Organism: Aspergillus fumigatus (Eukaryotes > Fungi > Ascomycetes > Eurotiomycetes)
The steps and any description are KEGG's general ones. This genome's genes are matched to them by orthology.

## Riboflavin biosynthesis, plants and bacteria, GTP => riboflavin/FMN/FAD (module M00125, partly present)
8) Riboflavin <=> FMN. ATP + Riboflavin <=> ADP + FMN (R00549, EC 2.7.1.26). Catalysed by riboflavin kinase: AFUA_2G05820.
9) FMN <=> FAD. ATP + FMN <=> Diphosphate + FAD (R00161, EC 2.7.7.2). Catalysed by FAD synthetase: AFUA_6G11040.

## Siroheme biosynthesis, glutamyl-tRNA => siroheme (module M00846, partly present)
1) L-Glutamyl-tRNA(Glu) <=> (S)-4-Amino-5-oxopentanoate. Reaction R04109. No gene is listed for this step.
2) (S)-4-Amino-5-oxopentanoate <=> 5-Aminolevulinate. Reaction R02272. No gene is listed for this step.
3) 5-Aminolevulinate <=> Porphobilinogen. Reaction R00036 (AFUA_1G08760), as in step 2 of module M00868.
4) Porphobilinogen <=> Hydroxymethylbilane. Reaction R00084 (AFUA_3G13120, AFUA_5G11760), as in step 3 of module M00868.
5) Hydroxymethylbilane <=> Uroporphyrinogen III. Reaction R03165 (AFUA_6G12800), as in step 4 of module M00868.
6) Uroporphyrinogen III <=> Precorrin 2. 2 S-Adenosyl-L-methionine + Uroporphyrinogen III <=> 2 S-Adenosyl-L-homocysteine + Precorrin 2 (R03194, EC 2.1.1.107). Catalysed by uroporphyrin-III C-methyltransferase: AFUA_3G06600.
7) Precorrin 2 <=> Sirohydrochlorin. Precorrin 2 + NAD+ <=> Sirohydrochlorin + NADH + H+ (R03947, EC 1.3.1.76). Catalysed by precorrin-2 dehydrogenase / sirohydrochlorin ferrochelatase: AFUA_7G05680.
8) Sirohydrochlorin <=> Siroheme. Siroheme + 2 H+ <=> Fe2+ + Sirohydrochlorin (R02864, EC 4.99.1.4). Catalysed by precorrin-2 dehydrogenase / sirohydrochlorin ferrochelatase: AFUA_7G05680.

## Pantothenate biosynthesis, valine/L-aspartate => pantothenate (module M00119, partly present)
1) L-Valine <=> 3-Methyl-2-oxobutanoic acid. Reaction R01214 (AFUA_1G01680, AFUA_2G10420, AFUA_4G06160), as in step 5 of module M00019.
2) 3-Methyl-2-oxobutanoic acid <=> 2-Dehydropantoate. 5,10-Methylenetetrahydrofolate + 3-Methyl-2-oxobutanoic acid + H2O <=> Tetrahydrofolate + 2-Dehydropantoate (R01226, EC 2.1.2.11). Catalysed by 3-methyl-2-oxobutanoate hydroxymethyltransferase: AFUA_6G09170.
3) 2-Dehydropantoate <=> (R)-Pantoate. (R)-Pantoate + NADP+ <=> 2-Dehydropantoate + NADPH + H+ (R02472, EC 1.1.1.169). Catalysed by 2-dehydropantoate 2-reductase: AFUA_3G06390, AFUA_3G13550, AFUA_4G13960.
4) New starting compound: L-Aspartate <=> beta-Alanine. L-Aspartate <=> beta-Alanine + CO2 (R00489, EC 4.1.1.15). Catalysed by glutamate decarboxylase: AFUA_3G11120, AFUA_6G13490, AFUA_8G06020.
5) (R)-Pantoate + beta-Alanine <=> Pantothenate. ATP + (R)-Pantoate + beta-Alanine <=> AMP + Diphosphate + Pantothenate (R02473, EC 6.3.2.1). Catalysed by pantoate--beta-alanine ligase: AFUA_5G11040.

## Ornithine-ammonia cycle (module M00978, partly present)
1) Ammonia <=> L-Glutamine. ATP + L-Glutamate + Ammonia <=> ADP + Orthophosphate + L-Glutamine (R00253, EC 6.3.1.2). Catalysed by glutamine synthetase: AFUA_2G15390, AFUA_4G03710, AFUA_4G13120, AFUA_6G03530.
2) L-Glutamine <=> Carbamoyl phosphate. 2 ATP + L-Glutamine + HCO3- + H2O <=> 2 ADP + Orthophosphate + L-Glutamate + Carbamoyl phosphate (R00575, EC 6.3.5.5). Catalysed by carbamoyl-phosphate synthase large subunit: AFUA_2G10070; carbamoyl-phosphate synthase small subunit: AFUA_5G06780; carbamoyl-phosphate synthase / aspartate carbamoyltransferase: AFUA_6G11310.
3) Carbamoyl phosphate <=> L-Citrulline. Carbamoyl phosphate + L-Ornithine <=> Orthophosphate + L-Citrulline (R01398, EC 2.1.3.3). Catalysed by ornithine carbamoyltransferase: AFUA_4G07190.
4) L-Citrulline <=> N-(L-Arginino)succinate. ATP + L-Citrulline + L-Aspartate <=> AMP + Diphosphate + N-(L-Arginino)succinate (R01954, EC 6.3.4.5). Catalysed by argininosuccinate synthase: AFUA_2G04310.
5) N-(L-Arginino)succinate <=> L-Arginine. N-(L-Arginino)succinate <=> Fumarate + L-Arginine (R01086, EC 4.3.2.1). Catalysed by argininosuccinate lyase: AFUA_3G07790.
6) L-Arginine <=> CO2 + Ammonia. Reaction R13308. No gene is listed for this step.

## Paspaline biosynthesis, geranylgeranyl-PP + indoleglycerol phosphate => paspaline (module M00661, partly present)
1) Geranylgeranyl diphosphate + Indoleglycerol phosphate <=> 3-Geranylgeranylindole. Reaction R10349. No gene is listed for this step.
2) 3-Geranylgeranylindole <=> 10,11-Epoxy-3-geranylgeranylindole. 3-Geranylgeranylindole + Oxygen + NADPH + H+ <=> 10,11-Epoxy-3-geranylgeranylindole + NADP+ + H2O (R10350, EC 1.14.13.-). Catalysed by FAD dependent monooxygenase: AFUA_6G13970, AFUA_8G02380.
3) 10,11-Epoxy-3-geranylgeranylindole <=> Emindole SB (R10352). Catalysed by paspaline synthase: AFUA_6G13950.
4) Emindole SB <=> 14,15-Epoxyemindole SB. Emindole SB + Oxygen + NADPH + H+ <=> 14,15-Epoxyemindole SB + NADP+ + H2O (R10351, EC 1.14.13.-). Catalysed by FAD dependent monooxygenase: AFUA_6G13970, AFUA_8G02380.
5) 14,15-Epoxyemindole SB <=> Paspaline (R10353). Catalysed by paspaline synthase: AFUA_6G13950.

## Neurosporaxanthin biosynthesis, fungi, lycopene => neurosporaxanthin (module M01042, partly present)
1) Lycopene <=> 3,4-Dehydrolycopene. Reaction R07518. No gene is listed for this step.
2) 3,4-Dehydrolycopene <=> Torulene. Reaction R10508. No gene is listed for this step.
3) Torulene <=> 4'-Apo-beta,psi-caroten-4'-al. Torulene + Oxygen <=> 4'-Apo-beta,psi-caroten-4'-al + 3-Methyl-2-butenal (R09782, EC 1.13.11.59). Catalysed by torulene dioxygenase: AFUA_1G17340, AFUA_2G14410.
4) 4'-Apo-beta,psi-caroten-4'-al <=> Neurosporaxanthin. 4'-Apo-beta,psi-caroten-4'-al + NAD+ + H2O <=> Neurosporaxanthin + NADH + H+ (R09783, EC 1.2.1.82). Catalysed by beta-apo-4'-carotenal oxygenase: AFUA_4G13500.

## Further reactions
* Cycloartenol <=> 24-Methylidenecycloartanol. Cycloartenol + S-Adenosyl-L-methionine <=> 24-Methylidenecycloartanol + S-Adenosyl-L-homocysteine (R07481, EC 2.1.1.41). Catalysed by sterol 24-C-methyltransferase: AFUA_4G03630, AFUA_4G09190.
* Obtusifoliol <=> 4alpha-Methyl-5alpha-ergosta-8,14,24(28)-trien-3beta-ol. Obtusifoliol + 3 [Reduced NADPH---hemoprotein reductase] + 3 Oxygen <=> 4alpha-Methyl-5alpha-ergosta-8,14,24(28)-trien-3beta-ol + Formate + 3 [Oxidized NADPH---hemoprotein reductase] + 4 H2O (R05731, EC 1.14.14.154). Catalysed by sterol 14alpha-demethylase: AFUA_4G06890, AFUA_7G03740.
* 4alpha-Methyl-5alpha-ergosta-8,14,24(28)-trien-3beta-ol <=> 4alpha-Methylfecosterol. 4alpha-Methyl-5alpha-ergosta-8,14,24(28)-trien-3beta-ol + NADPH + H+ <=> 4alpha-Methylfecosterol + NADP+ (R07483, EC 1.3.1.70). Catalysed by Delta14-sterol reductase: AFUA_1G03150, AFUA_1G05720.
* 4alpha-Methylfecosterol <=> 24-Methylenelophenol (R07484, EC 5.3.3.5). Catalysed by cholestenol Delta-isomerase: AFUA_1G15100, AFUA_3G00810.
* Delta7-Avenasterol <=> 5-Dehydroavenasterol. Delta7-Avenasterol + 2 Ferrocytochrome b5 + Oxygen + 2 H+ <=> 5-Dehydroavenasterol + 2 Ferricytochrome b5 + 2 H2O (R07486, EC 1.14.19.20). Catalysed by Delta7-sterol 5-desaturase: AFUA_2G00320, AFUA_6G05140, AFUA_8G01070.
* Norsolorinic acid <=> (1'S)-Averantin. (1'S)-Averantin + NADP+ <=> Norsolorinic acid + NADPH + H+ (R10309, EC 1.1.1.349). Catalysed by norsolorinic acid ketoreductase: AFUA_5G14120.
* Sterigmatocystin <=> O-Methylsterigmatocystin. S-Adenosyl-L-methionine + Sterigmatocystin <=> S-Adenosyl-L-homocysteine + O-Methylsterigmatocystin (R03111, EC 2.1.1.110). Catalysed by sterigmatocystin 8-O-methyltransferase: AFUA_5G02640.
* OPC8-CoA <=> trans-2-Enoyl-OPC8-CoA. OPC8-CoA + FAD <=> trans-2-Enoyl-OPC8-CoA + FADH2 (R07888, EC 1.3.3.6). Catalysed by acyl-CoA oxidase: AFUA_7G06090, AFUA_7G06100.
* 3-Oxo-OPC8-CoA <=> OPC6-CoA. OPC6-CoA + Acetyl-CoA <=> CoA + 3-Oxo-OPC8-CoA (R07891, EC 2.3.1.16). Catalysed by acetyl-CoA acyltransferase 1: AFUA_4G10950, AFUA_7G04080.
* OPC6-CoA <=> trans-2-Enoyl-OPC6-CoA. OPC6-CoA + FAD <=> trans-2-Enoyl-OPC6-CoA + FADH2 (R07892, EC 1.3.3.6). Catalysed by acyl-CoA oxidase: AFUA_7G06090, AFUA_7G06100.
* 3-Oxo-OPC6-CoA <=> OPC4-CoA. OPC4-CoA + Acetyl-CoA <=> CoA + 3-Oxo-OPC6-CoA (R07895, EC 2.3.1.16). Catalysed by acetyl-CoA acyltransferase 1: AFUA_4G10950, AFUA_7G04080.
* OPC4-CoA <=> trans-2-Enoyl-OPC4-CoA. OPC4-CoA + FAD <=> trans-2-Enoyl-OPC4-CoA + FADH2 (R07896, EC 1.3.3.6). Catalysed by acyl-CoA oxidase: AFUA_7G06090, AFUA_7G06100.
* 3-Oxo-OPC4-CoA <=> (+)-7-Isojasmonic acid CoA. (+)-7-Isojasmonic acid CoA + Acetyl-CoA <=> CoA + 3-Oxo-OPC4-CoA (R07899, EC 2.3.1.16). Catalysed by acetyl-CoA acyltransferase 1: AFUA_4G10950, AFUA_7G04080.
* L-Phenylalanine <=> trans-Cinnamate. L-Phenylalanine <=> trans-Cinnamate + Ammonia (R00697, EC 4.3.1.24). Catalysed by phenylalanine ammonia-lyase: AFUA_2G09110.
* 4-Coumarate <=> p-Coumaroyl-CoA. ATP + 4-Coumarate + CoA <=> AMP + Diphosphate + p-Coumaroyl-CoA (R01616, EC 6.2.1.12). Catalysed by 4-coumarate--CoA ligase: AFUA_1G13110.
* L-Glutamate <=> L-Glutamyl-tRNA(Glu). tRNA(Glu) + L-Glutamate + ATP <=> L-Glutamyl-tRNA(Glu) + Diphosphate + AMP (R05578, EC 6.1.1.17). Catalysed by glutamyl-tRNA synthetase: AFUA_2G16280, AFUA_5G03560.
* 4-Hydroxybenzoate + all-trans-Polyprenyl diphosphate <=> 4-Hydroxy-3-polyprenylbenzoate. all-trans-Polyprenyl diphosphate + 4-Hydroxybenzoate <=> 4-Hydroxy-3-polyprenylbenzoate + Diphosphate (R05000, EC 2.5.1.39). Catalysed by 4-hydroxybenzoate polyprenyltransferase: AFUA_4G05970.
* 2-Methoxy-6-all-trans-polyprenyl-1,4-benzoquinol <=> 5-Methoxy-2-methyl-3-(all-trans-polyprenyl)benzene-1,4-diol. S-Adenosyl-L-methionine + 2-Methoxy-6-all-trans-polyprenyl-1,4-benzoquinol <=> S-Adenosyl-L-homocysteine + 5-Methoxy-2-methyl-3-(all-trans-polyprenyl)benzene-1,4-diol (R09737, EC 2.1.1.201). Catalysed by 2-methoxy-6-polyprenyl-1,4-benzoquinol methylase: AFUA_6G08850.
* D-Fructose 6-phosphate <=> D-Mannose 6-phosphate. D-Mannose 6-phosphate <=> D-Fructose 6-phosphate (R00772, EC 5.3.1.8). Catalysed by mannose-6-phosphate isomerase: AFUA_1G13280, AFUA_4G08410.
* D-Mannose 6-phosphate <=> D-Mannose 1-phosphate (R01818, EC 5.4.2.8). Catalysed by phosphomannomutase: AFUA_3G03020; phosphomannomutase: AFUA_6G06580.
* D-Mannose 1-phosphate <=> GDP-mannose. GTP + D-Mannose 1-phosphate <=> Diphosphate + GDP-mannose (R00885, EC 2.7.7.13). Catalysed by mannose-1-phosphate guanylyltransferase: AFUA_4G11510, AFUA_6G07620.
* L-Methionine <=> S-Adenosyl-L-methionine. Orthophosphate + Diphosphate + S-Adenosyl-L-methionine <=> ATP + L-Methionine + H2O (R00177, EC 2.5.1.6). Catalysed by S-adenosylmethionine synthetase: AFUA_1G10630.
* L-Aspartate 4-semialdehyde <=> (2S,4S)-4-Hydroxy-2,3,4,5-tetrahydrodipicolinate. L-Aspartate 4-semialdehyde + Pyruvate <=> (2S,4S)-4-Hydroxy-2,3,4,5-tetrahydrodipicolinate + H2O (R10147, EC 4.3.3.7). Catalysed by 4-hydroxy-tetrahydrodipicolinate synthase: AFUA_6G00110.
* L-Tryptophan <=> Tryptamine. L-Tryptophan <=> Tryptamine + CO2 (R00685, EC 4.1.1.105, 4.1.1.28). Catalysed by aromatic-L-amino-acid/L-tryptophan decarboxylase: AFUA_3G02240.
* Amylose <=> Starch (R02110, EC 2.4.1.18). Catalysed by 1,4-alpha-glucan branching enzyme: AFUA_5G10540.
* dTDP-4-dehydro-beta-L-rhamnose <=> dTDP-L-rhamnose. dTDP-L-rhamnose + NADP+ <=> dTDP-4-dehydro-beta-L-rhamnose + NADPH + H+ (R02777, EC 1.1.1.133). Catalysed by dTDP-4-dehydrorhamnose reductase: AFUA_5G02240.
* L-Arogenate <=> L-Phenylalanine. L-Arogenate <=> L-Phenylalanine + H2O + CO2 (R00691, EC 4.2.1.51). Catalysed by prephenate dehydratase: AFUA_5G05690.
* O-Acetyl-L-serine + Hydrogen sulfide <=> L-Cysteine. O-Acetyl-L-serine + Hydrogen sulfide <=> L-Cysteine + Acetate (R00897, EC 2.5.1.47). Catalysed by cysteine synthase: AFUA_5G02180, AFUA_8G05200; O-acetylhomoserine/O-acetylserine sulfhydrylase: AFUA_5G04250.
* 3-Dehydroshikimate <=> 3,4-Dihydroxybenzoate. 3-Dehydroshikimate <=> 3,4-Dihydroxybenzoate + H2O (R01627, EC 4.2.1.118). Catalysed by 3-dehydroshikimate dehydratase: AFUA_1G11560, AFUA_3G03510, AFUA_3G14820.
* L-Histidine => Hercynine. L-Histidine + 3 S-Adenosyl-L-methionine + H+ <=> Hercynine + 3 S-Adenosyl-L-homocysteine (R01169, EC 2.1.1.44). Catalysed by L-histidine Nalpha-methyltransferase / hercynylcysteine S-oxide synthase: AFUA_2G15650.
* trans,trans-Farnesyl diphosphate <=> ditrans,polycis-Polyprenyl diphosphate. trans,trans-Farnesyl diphosphate + n Isopentenyl diphosphate <=> ditrans,polycis-Polyprenyl diphosphate + n Diphosphate (R05556, EC 2.5.1.87). Catalysed by ditrans,polycis-polyprenyl diphosphate synthase: AFUA_4G11350; dehydrodolichyl diphosphate syntase complex subunit NUS1: AFUA_8G02800.
* trans,trans-Farnesyl diphosphate <=> all-trans-Hexaprenyl diphosphate. trans,trans-Farnesyl diphosphate + 3 Isopentenyl diphosphate <=> all-trans-Hexaprenyl diphosphate + 3 Diphosphate (R09245, EC 2.5.1.83). Catalysed by hexaprenyl diphosphate synthase: AFUA_3G06120.
* trans,trans-Farnesyl diphosphate <=> S-Farnesyl protein. trans,trans-Farnesyl diphosphate + Protein-cysteine <=> S-Farnesyl protein + Diphosphate (R09844, EC 2.5.1.58). Catalysed by protein farnesyltransferase subunit beta: AFUA_4G10330; protein farnesyltransferase/geranylgeranyltransferase type-1 subunit alpha: AFUA_4G07800.
* S-Farnesyl protein <=> Protein C-terminal S-farnesyl-L-cysteine. S-Farnesyl protein + H2O <=> Protein C-terminal S-farnesyl-L-cysteine + Peptide (R09845, EC 3.4.24.84). Catalysed by STE24 endopeptidase: AFUA_4G07590; intramembrane prenyl-peptidase: AFUA_6G04890.
* Protein C-terminal S-farnesyl-L-cysteine <=> Protein C-terminal S-farnesyl-L-cysteine methyl ester. S-Adenosyl-L-methionine + Protein C-terminal S-farnesyl-L-cysteine <=> S-Adenosyl-L-homocysteine + Protein C-terminal S-farnesyl-L-cysteine methyl ester (R04496, EC 2.1.1.100). Catalysed by protein-S-isoprenylcysteine O-methyltransferase: AFUA_2G08420.
* Farnesylcysteine <=> 2-trans,6-trans-Farnesal. Farnesylcysteine + Oxygen + H2O <=> 2-trans,6-trans-Farnesal + L-Cysteine + Hydrogen peroxide (R09562, EC 1.8.3.5, 1.8.3.6). Catalysed by prenylcysteine oxidase / farnesylcysteine lyase: AFUA_3G09330.
* Lanosterol <=> 4,4-Dimethyl-5alpha-cholesta-8,14,24-trien-3beta-ol. Lanosterol + 6 Reduced ferredoxin + 6 H+ + 3 Oxygen <=> 4,4-Dimethyl-5alpha-cholesta-8,14,24-trien-3beta-ol + Formate + 6 Oxidized ferredoxin + 4 H2O (R12323, EC 1.14.15.36). Catalysed by sterol 14alpha-demethylase: AFUA_4G06890, AFUA_7G03740.
* Acyl-carrier protein + Malonyl-CoA <=> Malonyl-[acyl-carrier protein]. Malonyl-CoA + Acyl-carrier protein <=> CoA + Malonyl-[acyl-carrier protein] (R01626, EC 2.3.1.39). Catalysed by [acyl-carrier-protein] S-malonyltransferase: AFUA_4G05850.
* Acetyl-CoA + Oxaloacetate <=> Citrate. ATP + Citrate + CoA <=> ADP + Orthophosphate + Acetyl-CoA + Oxaloacetate (R00352, EC 2.3.3.8). Catalysed by ATP citrate (pro-S)-lyase: AFUA_6G10650, AFUA_6G10660.
* Acetyl-CoA <=> Malonyl-CoA. ATP + Acetyl-CoA + HCO3- <=> ADP + Orthophosphate + Malonyl-CoA (R00742, EC 6.4.1.2). Catalysed by acetyl-CoA carboxylase / biotin carboxylase 1: AFUA_2G08670.
* Acetaldehyde <=> Acetate. Acetaldehyde + NAD+ + H2O <=> Acetate + NADH + H+ (R00710, EC 1.2.1.3). Catalysed by aldehyde dehydrogenase (NAD+): AFUA_2G00720, AFUA_4G08600, AFUA_6G11430, AFUA_7G01000, AFUA_8G02310.
* Acetate <=> Acetyl-CoA. ATP + Acetate + CoA <=> AMP + Diphosphate + Acetyl-CoA (R00235, EC 6.2.1.1). Catalysed by acetyl-CoA synthetase: AFUA_4G11080.
* Propanoyl-CoA + Acetyl-CoA <=> 2-Methylacetoacetyl-CoA. Propanoyl-CoA + Acetyl-CoA <=> CoA + 2-Methylacetoacetyl-CoA (R00927, EC 2.3.1.16). Catalysed by acetyl-CoA acyltransferase 1: AFUA_4G10950, AFUA_7G04080.
* cis-beta-D-Glucosyl-2-hydroxycinnamate <=> cis-2-Hydroxycinnamate. cis-beta-D-Glucosyl-2-hydroxycinnamate + H2O <=> cis-2-Hydroxycinnamate + D-Glucose (R04998, EC 3.2.1.21). Catalysed by beta-glucosidase: AFUA_1G14710, AFUA_1G16400, AFUA_3G12600, AFUA_6G14600; beta-glucosidase: AFUA_1G05770, AFUA_1G17410, AFUA_3G00230, AFUA_5G07080, AFUA_5G07190, AFUA_6G03570, AFUA_6G08700, AFUA_6G11910, AFUA_6G12010, AFUA_6G14490, AFUA_7G00240, AFUA_7G06140, AFUA_8G02100.
* trans-Cinnamate <=> Cinnamoyl-CoA. ATP + trans-Cinnamate + CoA <=> AMP + Diphosphate + Cinnamoyl-CoA (R02255, EC 6.2.1.12). Catalysed by 4-coumarate--CoA ligase: AFUA_1G13110.
* Very-long-chain acyl-CoA + Malonyl-CoA <=> Very-long-chain 3-oxoacyl-CoA. Very-long-chain acyl-CoA + Malonyl-CoA <=> Very-long-chain 3-oxoacyl-CoA + CO2 + CoA (R10825, EC 2.3.1.199). Catalysed by fatty acid elongase 3: AFUA_5G02760.
* Malonyl-CoA <=> Dodecanoyl-[acyl-carrier protein]. Malonyl-CoA + Acetyl-CoA <=> Dodecanoyl-[acyl-carrier protein] (R11671). Catalysed by 3-oxoacyl-[acyl-carrier protein] reductase: AFUA_1G14380, AFUA_2G17560, AFUA_3G10540, AFUA_5G01040, AFUA_7G04980; [acyl-carrier-protein] S-malonyltransferase: AFUA_4G05850.
* 4-Hydroxybenzoate + all-trans-Nonaprenyl diphosphate <=> 3-Nonaprenyl-4-hydroxybenzoate. all-trans-Nonaprenyl diphosphate + 4-Hydroxybenzoate <=> Diphosphate + 3-Nonaprenyl-4-hydroxybenzoate (R07273, EC 2.5.1.39). Catalysed by 4-hydroxybenzoate polyprenyltransferase: AFUA_4G05970.
* Dihydrosterigmatocystin <=> Dihydro-O-methylsterigmatocystin. S-Adenosyl-L-methionine + Dihydrosterigmatocystin <=> S-Adenosyl-L-homocysteine + Dihydro-O-methylsterigmatocystin (R10307, EC 2.1.1.110). Catalysed by sterigmatocystin 8-O-methyltransferase: AFUA_5G02640.
* L-Aspartate <=> Oxaloacetate. L-Aspartate + 2-Oxoglutarate <=> Oxaloacetate + L-Glutamate (R00355, EC 2.6.1.1). Catalysed by aspartate aminotransferase, cytoplasmic: AFUA_1G04160, AFUA_2G09650, AFUA_6G02490; aspartate aminotransferase, mitochondrial: AFUA_4G10410.
* Oxaloacetate <=> Phosphoenolpyruvate. ATP + Oxaloacetate <=> ADP + Phosphoenolpyruvate + CO2 (R00341, EC 4.1.1.49). Catalysed by phosphoenolpyruvate carboxykinase (ATP): AFUA_6G07720.
* Pyruvate <=> Phosphoenolpyruvate. ATP + Pyruvate + H2O <=> AMP + Phosphoenolpyruvate + Orthophosphate (R00199, EC 2.7.9.2). Catalysed by pyruvate, water dikinase: AFUA_5G14790.
* Pyruvate <=> Phosphoenolpyruvate. ATP + Pyruvate <=> ADP + Phosphoenolpyruvate (R00200, EC 2.7.1.40). Catalysed by pyruvate kinase: AFUA_6G07430.
* Pyruvate <=> Acetyl-CoA. Pyruvate + CoA + NAD+ <=> Acetyl-CoA + CO2 + NADH + H+ (R00209, EC 1.2.1.104). Catalysed by pyruvate dehydrogenase E1 component subunit alpha: AFUA_1G06960, AFUA_2G04870; pyruvate dehydrogenase E1 component subunit beta: AFUA_3G04170; dihydrolipoyl dehydrogenase: AFUA_2G02100; pyruvate dehydrogenase E2 component (dihydrolipoyllysine-residue acetyltransferase): AFUA_7G05720.
* Caffeate <=> Caffeoyl-CoA. ATP + Caffeate + CoA <=> AMP + Diphosphate + Caffeoyl-CoA (R01943, EC 6.2.1.12). Catalysed by 4-coumarate--CoA ligase: AFUA_1G13110.
* Ferulate <=> Feruloyl-CoA. ATP + Ferulate + CoA <=> AMP + Diphosphate + Feruloyl-CoA (R02194, EC 6.2.1.12). Catalysed by 4-coumarate--CoA ligase: AFUA_1G13110.
* Sinapyl alcohol <=> Syringyl lignin (R03919, EC 1.11.1.21). Catalysed by catalase-peroxidase: AFUA_8G01670.
* Sinapate <=> Sinapoyl-CoA. ATP + Sinapate + CoA <=> AMP + Diphosphate + Sinapoyl-CoA (R02221, EC 6.2.1.12). Catalysed by 4-coumarate--CoA ligase: AFUA_1G13110.
* 5-Hydroxyferulic acid <=> 5-Hydroxyferuloyl-CoA. 5-Hydroxyferulic acid + CoA + ATP <=> 5-Hydroxyferuloyl-CoA + AMP + Diphosphate (R06583, EC 6.2.1.12). Catalysed by 4-coumarate--CoA ligase: AFUA_1G13110.
* 3,4-Dihydroxy-L-phenylalanine <=> Dopamine. 3,4-Dihydroxy-L-phenylalanine <=> Dopamine + CO2 (R02080, EC 4.1.1.28). Catalysed by aromatic-L-amino-acid/L-tryptophan decarboxylase: AFUA_3G02240.
* Dopamine <=> 3,4-Dihydroxyphenylacetaldehyde. Dopamine + H2O + Oxygen <=> 3,4-Dihydroxyphenylacetaldehyde + Ammonia + Hydrogen peroxide (R04300, EC 1.4.3.21, 1.4.3.4). Catalysed by monoamine oxidase: AFUA_3G00100; primary-amine oxidase: AFUA_1G13440, AFUA_3G00680, AFUA_3G14590, AFUA_5G01470, AFUA_5G07360, AFUA_7G04180, AFUA_7G08470.
* L-Tyrosine <=> 3-(4-Hydroxyphenyl)pyruvate. L-Tyrosine + H2O + Oxygen <=> 3-(4-Hydroxyphenyl)pyruvate + Ammonia + Hydrogen peroxide (R00729, EC 1.4.3.2). Catalysed by L-amino-acid oxidase: AFUA_7G06810.
* L-Tyrosine <=> 3,4-Dihydroxy-L-phenylalanine. L-Tyrosine + Oxygen <=> 3,4-Dihydroxy-L-phenylalanine + H2O (R00731, EC 1.14.18.1). Catalysed by tyrosinase: AFUA_1G17430, AFUA_3G01070, AFUA_4G13780.
* L-Tyrosine <=> 3-(4-Hydroxyphenyl)pyruvate. L-Tyrosine + 2-Oxoglutarate <=> 3-(4-Hydroxyphenyl)pyruvate + L-Glutamate (R00734, EC 2.6.1.1, 2.6.1.5, 2.6.1.57, 2.6.1.9). Catalysed by histidinol-phosphate aminotransferase: AFUA_1G14090; aromatic amino acid aminotransferase I / 2-aminoadipate transaminase: AFUA_2G13630; aspartate aminotransferase, cytoplasmic: AFUA_1G04160, AFUA_2G09650, AFUA_6G02490; aspartate aminotransferase, mitochondrial: AFUA_4G10410.
* L-Tyrosine <=> Tyramine. L-Tyrosine <=> Tyramine + CO2 (R00736, EC 4.1.1.28). Catalysed by aromatic-L-amino-acid/L-tryptophan decarboxylase: AFUA_3G02240.
* Tyramine <=> Dopamine. Tyramine + Oxygen + NADH + H+ <=> Dopamine + NAD+ + H2O (R02383, EC 1.14.18.1). Catalysed by tyrosinase: AFUA_1G17430, AFUA_3G01070, AFUA_4G13780.
* Coniferyl alcohol <=> Guaiacyl lignin (R02596, EC 1.11.1.21). Catalysed by catalase-peroxidase: AFUA_8G01670.
* 4-Coumaryl alcohol <=> p-Hydroxyphenyl lignin (R04007, EC 1.11.1.21). Catalysed by catalase-peroxidase: AFUA_8G01670.
* Geranylgeranyl diphosphate <=> all-trans-Hexaprenyl diphosphate. Geranylgeranyl diphosphate + 2 Isopentenyl diphosphate <=> all-trans-Hexaprenyl diphosphate + 2 Diphosphate (R09246, EC 2.5.1.82). Catalysed by hexaprenyl diphosphate synthase: AFUA_3G06120.
* Dimethylallyl diphosphate <=> tRNA containing 6-isopentenyladenosine. Dimethylallyl diphosphate + tRNA adenine <=> Diphosphate + tRNA containing 6-isopentenyladenosine (R01122, EC 2.5.1.75). Catalysed by tRNA dimethylallyltransferase: AFUA_6G05070.
* Menaquinone <=> Menaquinol. Menaquinone + H+ + NADH <=> Menaquinol + NAD+ (R02964, EC 1.6.5.2). Catalysed by NAD(P)H dehydrogenase (quinone): AFUA_1G02820.
* Isochorismate <=> Salicylate. Isochorismate <=> Salicylate + Pyruvate (R06602, EC 4.2.99.21). Catalysed by salicylate synthetase: AFUA_6G12110.
* Phylloquinol <=> Phylloquinone. Phylloquinone + NADH + H+ <=> Phylloquinol + NAD+ (R03816, EC 1.6.5.2). Catalysed by NAD(P)H dehydrogenase (quinone): AFUA_1G02820.
* Roquefortine D <=> Roquefortine C (R12440, EC 1.-.-.-). Catalysed by gliotoxin/aspirochlorine/mycotoxins biosynthesis cytochrome P450 monooxygenase: AFUA_3G12960, AFUA_6G09670.
* Histidyltryptophyldiketopiperazine <=> Dehydrohistidyltryptophyldiketopiperazine (R12438, EC 1.-.-.-). Catalysed by gliotoxin/aspirochlorine/mycotoxins biosynthesis cytochrome P450 monooxygenase: AFUA_3G12960, AFUA_6G09670.
* L-Glutamate <=> 2-Oxoglutarate. 2 L-Glutamate + NAD+ <=> L-Glutamine + 2-Oxoglutarate + NADH + H+ (R00093, EC 1.4.1.14). Catalysed by glutamate synthase (NADH): AFUA_1G07380.
* 2-Oxoglutarate <=> (R)-2-Hydroxybutane-1,2,4-tricarboxylate. Acetyl-CoA + H2O + 2-Oxoglutarate <=> (R)-2-Hydroxybutane-1,2,4-tricarboxylate + CoA (R00271, EC 2.3.3.14). Catalysed by homocitrate synthase: AFUA_4G10460.
* (R)-2-Hydroxybutane-1,2,4-tricarboxylate <=> (Z)-But-1-ene-1,2,4-tricarboxylate. (R)-2-Hydroxybutane-1,2,4-tricarboxylate <=> (Z)-But-1-ene-1,2,4-tricarboxylate + H2O (R03444, EC 4.2.1.-). Catalysed by homoaconitase: AFUA_1G06810.
* 2-Oxoglutarate <=> Succinyl-CoA. 2-Oxoglutarate + CoA + NAD+ <=> Succinyl-CoA + CO2 + NADH + H+ (R08549, EC 1.2.1.105). Catalysed by 2-oxoglutarate dehydrogenase E1 component: AFUA_4G11650; dihydrolipoyl dehydrogenase: AFUA_2G02100; 2-oxoglutarate dehydrogenase E2 component (dihydrolipoamide succinyltransferase): AFUA_3G05370.
* L-Glutamate <=> L-Glutamyl 5-phosphate. ATP + L-Glutamate <=> ADP + L-Glutamyl 5-phosphate (R00239, EC 2.7.2.11). Catalysed by glutamate 5-kinase: AFUA_2G07570.
* L-Glutamate <=> N-Acetyl-L-glutamate. Acetyl-CoA + L-Glutamate <=> CoA + N-Acetyl-L-glutamate (R00259, EC 2.3.1.1). Catalysed by amino-acid N-acetyltransferase: AFUA_2G11490; glutamate N-acetyltransferase / amino-acid N-acetyltransferase: AFUA_5G08120.
* N-Acetyl-L-glutamate <=> N-Acetyl-L-glutamate 5-phosphate. ATP + N-Acetyl-L-glutamate <=> ADP + N-Acetyl-L-glutamate 5-phosphate (R02649, EC 2.7.2.8). Catalysed by N-acetyl-gamma-glutamyl-phosphate reductase / acetylglutamate kinase: AFUA_6G02910.
* Uroporphyrinogen I <=> Coproporphyrinogen I. Uroporphyrinogen I <=> Coproporphyrinogen I + 4 CO2 (R04972, EC 4.1.1.37). Catalysed by uroporphyrinogen decarboxylase: AFUA_1G05060.
* Coproporphyrinogen III <=> Coproporphyrin III. Coproporphyrinogen III + 3 Oxygen <=> Coproporphyrin III + 3 Hydrogen peroxide (R04178, EC 1.3.3.15). Catalysed by protoporphyrinogen/coproporphyrinogen III oxidase: AFUA_6G08440.
* Heme <=> Heme O. Heme + H2O + trans,trans-Farnesyl diphosphate <=> Heme O + Diphosphate (R07411, EC 2.5.1.141). Catalysed by heme o synthase: AFUA_4G08340.
* Heme O <=> Heme A. Heme O + H2O + 2 Acceptor <=> Heme A + 2 Reduced acceptor (R07412, EC 1.17.99.9). Catalysed by heme a synthase: AFUA_6G07670.
* 3-Phospho-D-glycerate <=> 3-Phospho-D-glyceroyl phosphate. ATP + 3-Phospho-D-glycerate <=> ADP + 3-Phospho-D-glyceroyl phosphate (R01512, EC 2.7.2.3). Catalysed by phosphoglycerate kinase: AFUA_1G10350.
* 3-Phospho-D-glycerate <=> 3-Phosphonooxypyruvate. 3-Phospho-D-glycerate + NAD+ <=> 3-Phosphonooxypyruvate + NADH + H+ (R01513, EC 1.1.1.95). Catalysed by D-3-phosphoglycerate dehydrogenase / 2-oxoglutarate reductase: AFUA_2G04490, AFUA_5G05500.
* L-Serine <=> Pyruvate. L-Serine <=> Pyruvate + Ammonia (R00220, EC 4.3.1.17, 4.3.1.19). Catalysed by threonine dehydratase: AFUA_3G14470, AFUA_4G08140; L-serine/L-threonine ammonia-lyase: AFUA_1G06150, AFUA_4G07810.
* L-Serine <=> O-Phospho-L-serine. O-Phospho-L-serine + H2O <=> L-Serine + Orthophosphate (R00582, EC 3.1.3.3). Catalysed by phosphoserine phosphatase: AFUA_3G06550.
* O-Phospho-L-serine <=> 3-Phosphonooxypyruvate. O-Phospho-L-serine + 2-Oxoglutarate <=> 3-Phosphonooxypyruvate + L-Glutamate (R04173, EC 2.6.1.52). Catalysed by phosphoserine aminotransferase: AFUA_6G04970.
* L-Serine <=> L-Cysteine. L-Serine + Hydrogen sulfide <=> L-Cysteine + H2O (R00891, EC 4.2.1.22). Catalysed by cystathionine beta-synthase: AFUA_2G07620.
* L-Serine <=> L-Cystathionine. L-Serine + L-Homocysteine <=> L-Cystathionine + H2O (R01290, EC 4.2.1.22). Catalysed by cystathionine beta-synthase: AFUA_2G07620.
* L-Cystathionine <=> L-Cysteine. L-Cystathionine + H2O <=> L-Cysteine + Ammonia + 2-Oxobutanoate (R01001, EC 4.4.1.1). Catalysed by cystathionine gamma-lyase: AFUA_8G04340.
* L-Cystathionine <=> L-Homocysteine. L-Cystathionine + H2O <=> L-Homocysteine + Ammonia + Pyruvate (R01286, EC 4.4.1.13). Catalysed by cysteine-S-conjugate beta-lyase: AFUA_4G03950.
* 2-Oxo-5-methylthiopentanoic acid <=> Homomethionine. 2-Oxo-5-methylthiopentanoic acid + L-Amino acid <=> Homomethionine + 2-Oxo acid (R08622, EC 2.6.1.-). Catalysed by branched-chain amino acid aminotransferase: AFUA_1G01680, AFUA_2G10420, AFUA_4G06160.
* L-Homocysteine <=> L-Methionine. 5-Methyltetrahydropteroyltri-L-glutamate + L-Homocysteine <=> Tetrahydropteroyltri-L-glutamate + L-Methionine (R04405, EC 2.1.1.14). Catalysed by 5-methyltetrahydropteroyltriglutamate--homocysteine methyltransferase: AFUA_4G07360.
* L-Homocysteine <=> L-Methionine. S-Methyl-L-methionine + L-Homocysteine <=> 2 L-Methionine (R11063, EC 2.1.1.10). Catalysed by homocysteine S-methyltransferase: AFUA_5G01500.
* 2-Phospho-D-glycerate <=> Phosphoenolpyruvate. 2-Phospho-D-glycerate <=> Phosphoenolpyruvate + H2O (R00658, EC 4.2.1.11). Catalysed by enolase 1/2/3: AFUA_6G06770.
* 2-Phospho-D-glycerate <=> 3-Phospho-D-glycerate (R01518, EC 5.4.2.12). Catalysed by 2,3-bisphosphoglycerate-independent phosphoglycerate mutase: AFUA_3G09290.
* Ammonia <=> L-Glutamine. L-Glutamine + H2O <=> L-Glutamate + Ammonia (R00256, EC 6.3.5.5). Catalysed by carbamoyl-phosphate synthase large subunit: AFUA_2G10070; carbamoyl-phosphate synthase small subunit: AFUA_5G06780; carbamoyl-phosphate synthase / aspartate carbamoyltransferase: AFUA_6G11310.
* L-Proline <=> (S)-1-Pyrroline-5-carboxylate. L-Proline + NAD+ <=> (S)-1-Pyrroline-5-carboxylate + NADH + H+ (R01248, EC 1.5.1.2). Catalysed by pyrroline-5-carboxylate reductase: AFUA_3G02310, AFUA_5G14770.
* L-Proline <=> (S)-1-Pyrroline-5-carboxylate. L-Proline + NADP+ <=> (S)-1-Pyrroline-5-carboxylate + NADPH + H+ (R01251, EC 1.5.1.2). Catalysed by pyrroline-5-carboxylate reductase: AFUA_3G02310, AFUA_5G14770.
* ATP + Glycerol <=> ADP + sn-Glycerol 3-phosphate (R00847, EC 2.7.1.30). Catalysed by glycerol kinase: AFUA_4G11540, AFUA_6G08470.
* Links sn-Glycerol 3-phosphate and Glycerol. sn-Glycerol 3-phosphate + H2O <=> Glycerol + Orthophosphate (R00841, EC 3.1.3.21). Catalysed by glycerol-1-phosphatase: AFUA_1G10570.
* ATP + Glycerone <=> ADP + Glycerone phosphate (R01011, EC 2.7.1.29). Catalysed by triose/dihydroxyacetone kinase / FAD-AMP lyase (cyclizing): AFUA_5G12690.
* ADP <=> ATP. ATP + H2O <=> ADP + Orthophosphate (R00086, EC 3.6.1.5). Catalysed by Golgi apyrase: AFUA_5G11010.
* Links 1-Acylglycerol and Glycerol. 1-Acylglycerol + H2O <=> Glycerol + Fatty acid (R01351, EC 3.1.1.23). Catalysed by acylglycerol lipase: AFUA_3G14990.
* Links D-Glyceraldehyde and D-Glycerate. D-Glyceraldehyde + NAD+ + H2O <=> D-Glycerate + NADH + H+ (R01752, EC 1.2.1.3). Catalysed by aldehyde dehydrogenase (NAD+): AFUA_2G00720, AFUA_4G08600, AFUA_6G11430, AFUA_7G01000, AFUA_8G02310.
* Links Triacylglycerol and 1,2-Diacyl-sn-glycerol. Triacylglycerol + H2O <=> 1,2-Diacyl-sn-glycerol + Fatty acid (R02250, EC 3.1.1.3). Catalysed by triacylglycerol lipase: AFUA_7G02040; TAG lipase / steryl ester hydrolase / phospholipase A2 / LPA acyltransferase: AFUA_4G08440; TAG lipase / lysophosphatidylethanolamine acyltransferase: AFUA_1G09110; lipase ATG15: AFUA_2G10900.
* 1,2-Diacyl-sn-glycerol <=> Phosphatidate. Phosphatidate + H2O <=> 1,2-Diacyl-sn-glycerol + Orthophosphate (R02239, EC 3.1.3.4). Catalysed by phosphatidate phosphatase LPIN: AFUA_1G14610; diacylglycerol diphosphate phosphatase / phosphatidate phosphatase: AFUA_4G08970, AFUA_6G10030.
* CDP-diacylglycerol <=> Phosphatidylserine. CDP-diacylglycerol + L-Serine <=> CMP + Phosphatidylserine (R01800, EC 2.7.8.8). Catalysed by CDP-diacylglycerol---serine O-phosphatidyltransferase: AFUA_4G13680.
* Phosphatidylserine <=> Phosphatidylethanolamine. Phosphatidylserine <=> Phosphatidylethanolamine + CO2 (R02055, EC 4.1.1.65). Catalysed by phosphatidylserine decarboxylase: AFUA_1G15760, AFUA_1G16930, AFUA_3G13970, AFUA_6G00260, AFUA_7G01730.
* Phosphatidylethanolamine <=> Phosphatidate. Phosphatidylethanolamine + H2O <=> Ethanolamine + Phosphatidate (R02051, EC 3.1.4.4). Catalysed by phospholipase D1/2: AFUA_2G16520, AFUA_3G05630, AFUA_7G05580.
* Phosphatidate <=> CDP-diacylglycerol. CTP + Phosphatidate <=> Diphosphate + CDP-diacylglycerol (R01799, EC 2.7.7.41). Catalysed by phosphatidate cytidylyltransferase: AFUA_1G07010.
* Phosphatidylcholine <=> Phosphatidate. Phosphatidylcholine + H2O <=> Phosphatidate + Choline (R01310, EC 3.1.4.4). Catalysed by phospholipase D1/2: AFUA_2G16520, AFUA_3G05630, AFUA_7G05580.
* Phosphatidate <=> 1-Acyl-sn-glycerol 3-phosphate. Phosphatidate + CoA <=> 1-Acyl-sn-glycerol 3-phosphate + Acyl-CoA (R02241, EC 2.3.1.51). Catalysed by lysophosphatidate acyltransferase: AFUA_2G08600; lysophospholipid acyltransferase: AFUA_6G04860; TAG lipase / steryl ester hydrolase / phospholipase A2 / LPA acyltransferase: AFUA_4G08440; 1-acylglycerol-3-phosphate O-acyltransferase: AFUA_2G14220.
* Phosphatidylcholine <=> 1,2-Diacyl-sn-glycerol. Phosphatidylcholine + H2O <=> 1,2-Diacyl-sn-glycerol + Choline phosphate (R01312, EC 3.1.4.3). Catalysed by phospholipase C: AFUA_3G01530.
* Links 1,2-Diacyl-sn-glycerol and Triacylglycerol. Phospholipid + 1,2-Diacyl-sn-glycerol <=> Lysophospholipid + Triacylglycerol (R05333, EC 2.3.1.158). Catalysed by phospholipid:diacylglycerol acyltransferase: AFUA_3G09950.
* Links Triacylglycerol and 1,2-Diacyl-sn-glycerol. Triacylglycerol + CoA <=> 1,2-Diacyl-sn-glycerol + Acyl-CoA (R02251, EC 2.3.1.20). Catalysed by diacylglycerol O-acyltransferase 1: AFUA_2G08380.
* 1,2-Diacyl-sn-glycerol <=> Phosphatidate. CTP + 1,2-Diacyl-sn-glycerol <=> CDP + Phosphatidate (R09944, EC 2.7.1.174). Catalysed by diacylglycerol kinase (CTP): AFUA_3G13270.
* Phosphatidylcholine <=> (9Z,12Z,15Z)-Octadecatrienoic acid. Phosphatidylcholine + H2O <=> 1-Acyl-sn-glycero-3-phosphocholine + (9Z,12Z,15Z)-Octadecatrienoic acid (R07859, EC 3.1.1.4). Catalysed by TAG lipase / steryl ester hydrolase / phospholipase A2 / LPA acyltransferase: AFUA_4G08440; cytosolic phospholipase A2: AFUA_2G11970.
* Phosphatidylethanolamine <=> 1,2-Diacyl-sn-glycerol. Phosphatidylethanolamine + H2O <=> 1,2-Diacyl-sn-glycerol + Ethanolamine phosphate (R02052, EC 3.1.4.3). Catalysed by phospholipase C: AFUA_3G01530.
* Phosphatidylethanolamine <=> Phosphatidyl-N-methylethanolamine. S-Adenosyl-L-methionine + Phosphatidylethanolamine <=> S-Adenosyl-L-homocysteine + Phosphatidyl-N-methylethanolamine (R02056, EC 2.1.1.17). Catalysed by phosphatidylethanolamine/phosphatidyl-N-methylethanolamine N-methyltransferase: AFUA_1G09050; phosphatidylethanolamine N-methyltransferase: AFUA_2G15970.
* Phosphatidyl-N-methylethanolamine <=> Phosphatidyl-N-dimethylethanolamine. S-Adenosyl-L-methionine + Phosphatidyl-N-methylethanolamine <=> S-Adenosyl-L-homocysteine + Phosphatidyl-N-dimethylethanolamine (R03424, EC 2.1.1.71). Catalysed by phosphatidylethanolamine/phosphatidyl-N-methylethanolamine N-methyltransferase: AFUA_1G09050.
* Phosphatidyl-N-dimethylethanolamine <=> Phosphatidylcholine. S-Adenosyl-L-methionine + Phosphatidyl-N-dimethylethanolamine <=> S-Adenosyl-L-homocysteine + Phosphatidylcholine (R01320, EC 2.1.1.71). Catalysed by phosphatidylethanolamine/phosphatidyl-N-methylethanolamine N-methyltransferase: AFUA_1G09050.
